Lactobacillus plantarum strain FlyG8.1.1 (Tjmoutinho/Lactobacillus): Pyruvate metabolism
Organism: Lactiplantibacillus plantarum
9 reactions and 18 genes.
The model file names no subsystems; reactions are grouped by the subsystem or pathway that their identifiers have in BiGG, VMH, KEGG or MetaCyc, so a group may be only a fragment of its pathway.

1. (R)-Lactate:ferricytochrome-c 2-oxidoreductase (rxn00146_c), EC 1.1.2.4
   2 Cytochrome c3+ + D-Lactate <-> Pyruvate + 2 H+ + 2 Cytochrome c2+  (cytosol)
   Genes: 1590_._604_._peg_._2556 or 1590_._604_._peg_._2789

2. Pyruvate:oxygen 2-oxidoreductase (phosphorylating) (rxn00152_c), EC 1.2.3.3
   O2 + Phosphate + Pyruvate + H+ -> CO2 + H2O2 + Acetylphosphate  (cytosol)
   Genes: 1590_._604_._peg_._2288 or 1590_._604_._peg_._2290 or 1590_._604_._peg_._2767 or 1590_._604_._peg_._2769 or 1590_._604_._peg_._3214

3. ATP:pyruvate,water phosphotransferase (rxn00147_c), EC 2.7.9.2
   H2O + ATP + Pyruvate -> Phosphate + AMP + Phosphoenolpyruvate + 3 H+  (cytosol)
   Genes: 1590_._604_._peg_._2426

4. (R)-Lactate:NAD+ oxidoreductase (rxn00500_c), EC 1.1.1.28
   NAD + D-Lactate <-> NADH + Pyruvate + H+  (cytosol)
   Genes: (1590_._604_._peg_._2556 or 1590_._604_._peg_._2789) or (1590_._604_._peg_._2556 or 1590_._604_._peg_._2789)

5. (S)-Lactate:ferricytochrome-c 2-oxidoreductase (rxn00145_c), EC 1.1.2.3
   2 Cytochrome c3+ + L-Lactate <-> Pyruvate + 2 H+ + 2 Cytochrome c2+  (cytosol)
   Genes: 1590_._604_._peg_._1278 or 1590_._604_._peg_._1384 or 1590_._604_._peg_._1639 or 1590_._604_._peg_._1932 or 1590_._604_._peg_._472

6. Acetyl-CoA:formate C-acetyltransferase (rxn00157_c), EC 2.3.1.54
   Acetyl-CoA + Formate <-> CoA + Pyruvate  (cytosol)
   Genes: 1590_._604_._peg_._2320 or 1590_._604_._peg_._2319

7. oxaloacetate carboxy-lyase (pyruvate-forming) (rxn00162_c), EC 1.1.1.38, 1.1.1.40, 4.1.1.112
   Oxaloacetate + H+ -> CO2 + Pyruvate  (cytosol)
   Genes: 1590_._604_._peg_._148

8. (S)-malate:NAD+ oxidoreductase (decarboxylating) (rxn00159_c), EC 1.1.1.38, 1.1.1.39
   NAD + L-Malate -> NADH + CO2 + Pyruvate  (cytosol)
   Genes: 1590_._604_._peg_._1809

9. (S)-Malate:NADP+ oxidoreductase(oxaloacetate-decarboxylating) (rxn00161_c), EC 1.1.1.40
   NADP + L-Malate -> NADPH + CO2 + Pyruvate  (cytosol)
   Genes: 1590_._604_._peg_._1387

Genes: 1590_._604_._peg_._2288, 1590_._604_._peg_._2290, 1590_._604_._peg_._2767, 1590_._604_._peg_._2769, 1590_._604_._peg_._3214, 1590_._604_._peg_._2556, 1590_._604_._peg_._2789, 1590_._604_._peg_._2426, 1590_._604_._peg_._148, 1590_._604_._peg_._1278, 1590_._604_._peg_._1384, 1590_._604_._peg_._1639, 1590_._604_._peg_._1932, 1590_._604_._peg_._472, 1590_._604_._peg_._1809, 1590_._604_._peg_._1387, 1590_._604_._peg_._2320, 1590_._604_._peg_._2319